Oxidative phosphorylation in Pseudomonas aeruginosa PAO1
Subsystem of iPae_1146_medium (maxm4/paSAmcs), a genome-scale metabolic model of Pseudomonas aeruginosa PAO1. It holds 19 reactions and 42 genes.

1. succinate dehydrogenase
   FADH2 + Ubiquinone-8 -> FAD + Ubiquinol-8  (cytoplasm)
   Genes: sdhA [PA1583] and sdhB [PA1584] and sdhC [PA1581] and sdhD [PA1582]

2. NADH dehydrogenase (ubiquinone-8 & 5 protons)
   NADH [cytoplasm] + 5 H+ [cytoplasm] + Ubiquinone-8 [cytoplasm] -> NAD [cytoplasm] + 4 H+ [extracellular] + Ubiquinol-8 [cytoplasm]
   Genes: nuoA [PA2637] and nuoB [PA2638] and nuoD [PA2639] and nuoE [PA2640] and nuoF [PA2641] and nuoG [PA2642] and nuoH [PA2643] and nuoI [PA2644] and nuoJ [PA2645] and nuoK [PA2646] and nuoL [PA2647] and nuoM [PA2648] and nuoN [PA2649]

3. NADH dehydrogenase (ubiquinone-9 & 5 protons)
   NADH [cytoplasm] + 5 H+ [cytoplasm] + Ubiquinone-9 [cytoplasm] -> NAD [cytoplasm] + 4 H+ [extracellular] + Ubiquinol-9 [cytoplasm]
   Genes: nuoA [PA2637] and nuoB [PA2638] and nuoD [PA2639] and nuoE [PA2640] and nuoF [PA2641] and nuoG [PA2642] and nuoH [PA2643] and nuoI [PA2644] and nuoJ [PA2645] and nuoK [PA2646] and nuoL [PA2647] and nuoM [PA2648] and nuoN [PA2649]

4. NADH dehydrogenase (ubiquinone-8  3.5 protons), EC 1.6.5.3
   NADH [cytoplasm] + 45 H+ [cytoplasm] + Ubiquinone-8 [cytoplasm] -> NAD [cytoplasm] + 35 H+ [extracellular] + Ubiquinol-8 [cytoplasm]
   Genes: nuoN [PA2649] and nuoM [PA2648] and nuoL [PA2647] and nuoK [PA2646] and nuoJ [PA2645] and nuoI [PA2644] and nuoH [PA2643] and nuoG [PA2642] and nuoF [PA2641] and nuoE [PA2640] and nuoD [PA2639] and nuoB [PA2638] and nuoA [PA2637]

5. NADH dehydrogenase (ubiquinone-8 ), EC 1.6.5.3, 1.6.5.8, 1.6.5.9
   NADH + H+ + Ubiquinone-8 -> NAD + Ubiquinol-8  (cytoplasm)
   Genes: ndh [PA4538] or PA4975

6. NADH dehydrogenase (ubiquinone-9 ), EC 1.6.5.3, 1.6.5.8, 1.6.5.9
   NADH + H+ + Ubiquinone-9 -> NAD + Ubiquinol-9  (cytoplasm)
   Genes: ndh [PA4538] or PA4975

7. quinone oxidoreductase
   NADPH + Ubiquinone <-> NADP + semiquinone-8  (cytoplasm)
   Genes: qor [PA0023]

8. ferredoxin-NADP reductase, EC 1.18.1.2
   H+ + NADP + ferrodoxin (reduced form 4:2) <-> NADPH + ferrodoxin (oxidized form 4:2)  (cytoplasm)
   Genes: fpr [PA3397]

9. NADPH quinone oxidoreductase
   H+ + NADPH + Ubiquinone-8 -> NADP + Ubiquinol-8  (cytoplasm)
   Genes: PA4975

10. NADPH quinone oxidoreductase
   H+ + NADPH + Ubiquinone-9 -> NADP + Ubiquinol-9  (cytoplasm)
   Genes: PA4975

11. cytochrome oxidase bo3 (ubiquinol-8: 2.5 protons)
   2.5 H+ [cytoplasm] + Ubiquinol-8 [cytoplasm] + 0.5 O2 [cytoplasm] -> H2O [cytoplasm] + 2.5 H+ [extracellular] + Ubiquinone-8 [cytoplasm]
   Genes: cyoA [PA1317] and cyoB [PA1318] and cyoC [PA1319] and cyoD [PA1320] and cyoE [PA1321]

12. cytochrome oxidase bo3 (ubiquinol-9: 2.5 protons)
   2.5 H+ [cytoplasm] + Ubiquinol-9 [cytoplasm] + 0.5 O2 [cytoplasm] -> H2O [cytoplasm] + 2.5 H+ [extracellular] + Ubiquinone-9 [cytoplasm]
   Genes: cyoA [PA1317] and cyoB [PA1318] and cyoC [PA1319] and cyoD [PA1320] and cyoE [PA1321]

13. glycerol-3-phosphate dehydrogenase (ubiquinone-8), EC 1.1.5.3
   Glycerol-3-phosphate + Ubiquinone-8 -> Glycerone-phosphate + Ubiquinol-8  (cytoplasm)
   Genes: PA3025 or glpD [PA3584]

14. glycerol-3-phosphate dehydrogenase (ubiquinone-9), EC 1.1.5.3
   Glycerol-3-phosphate + Ubiquinone-9 -> Glycerone-phosphate + Ubiquinol-9  (cytoplasm)
   Genes: PA3025 or glpD [PA3584]

15. ATP synthase (four protons for one ATP), EC 3.6.3.14
   4 H+ [extracellular] + Phosphate [cytoplasm] + ADP [cytoplasm] <-> 3 H+ [cytoplasm] + H2O [cytoplasm] + ATP [cytoplasm]
   Genes: atpA [PA5556] and atpB [PA5560] and atpC [PA5553] and atpD [PA5554] and atpE [PA5559] and atpF [PA5558] and atpG [PA5555] and atpH [PA5557] and atpI [PA5561]

16. inorganic diphosphatase, EC 3.6.1.1
   H2O + PPi -> H+ + 2 Phosphate  (cytoplasm)
   Genes: ppa [PA4031]

17. cytochrome-c reductase (ubiquinone), EC 1.10.2.2
   2 H+ [cytoplasm] + Ubiquinol-8 [cytoplasm] + 2 Cytochrome c3+ [cytoplasm] <-> 4 H+ [extracellular] + Ubiquinone-8 [cytoplasm] + 2 Cytochrome c2+ [cytoplasm]
   Genes: PA4431 and PA4430 and PA4429

18. cytochrome-c reductase (ubiquinone), EC 1.10.2.2
   2 H+ [cytoplasm] + Ubiquinol-9 [cytoplasm] + 2 Cytochrome c3+ [cytoplasm] <-> 4 H+ [extracellular] + Ubiquinone-9 [cytoplasm] + 2 Cytochrome c2+ [cytoplasm]
   Genes: PA4431 and PA4430 and PA4429

19. cytochrome-c peroxidase, EC 1.11.1.5
   2 H+ + H2O2 + 2 Cytochrome c2+ <-> 2 H2O + 2 Cytochrome c3+  (cytoplasm)
   Genes: ccpR [PA4587]

Genes: sdhA, sdhB, sdhC, sdhD, nuoA, nuoB, nuoD, nuoE, nuoF, nuoG, nuoH, nuoI, nuoJ, nuoK, nuoL, nuoM, nuoN, ndh, PA4975, qor, fpr, cyoA, cyoB, cyoC, cyoD, cyoE, PA3025, glpD, PA4431, PA4430, PA4429, atpA, atpB, atpC, atpD, atpE, atpF, atpG, atpH, atpI, ppa, ccpR